One subsystem of 2702.521 (emmamglass/bacterialvaginosis_interactions), a genome-scale metabolic model of Gardnerella vaginalis: 3 reactions and 2 genes.
The model file names no subsystems; reactions are grouped by the subsystem or pathway that their identifiers have in BiGG, VMH, KEGG or MetaCyc, so a group may be only a fragment of its pathway.
Identifiers like gvh:HMPREF9231_0704 are KEGG genes, often of other species, which seem to stand in for this genome's matching genes.

reaction | equation | compartment | EC | gene rule | PMID
O-Phospho-4-hydroxy-L-threonine phospho-lyase (adding water) | 4-(Phosphonooxy)-threonine + H2O -> 4-Hydroxy-L-threonine + Phosphate | cytosol | 4.2.3.1 | gvh:HMPREF9231_0704 | -
PYRIDOXINE-4-DEHYDROGENASE-RXN | Pyridoxol + NADP <-> Pyridoxal + NADPH + H+ | cytosol | 1.1.1.65 | gvg:HMPREF0421_20336 | -
ATP:pyridoxal 5'-phosphotransferase | ATP + Pyridoxal <-> ADP + Pyridoxal phosphate + H+ | cytosol | 2.7.1.35 | - | -

Genes: gvh:HMPREF9231_0704, gvg:HMPREF0421_20336

Subsystem: Vitamin B6 metabolism